A KEGG organism pathway
Organism: Amycolatopsis mediterranei RB (Prokaryotes > Bacteria > Actinomycetota > Amycolatopsis)
Projected from a reference pathway through KEGG orthologs, so not all of it need apply to this organism.

Reaction sequence 1
Step 1: L-Aspartate => 4-Phospho-L-aspartate. ATP + L-Aspartate <=> ADP + 4-Phospho-L-aspartate (R00480, EC 2.7.2.4). Catalysed by aspartate kinase: lysC (B737_8749).
Step 2: 4-Phospho-L-aspartate => L-Aspartate 4-semialdehyde. L-Aspartate 4-semialdehyde + Orthophosphate + NADP+ <=> 4-Phospho-L-aspartate + NADPH + H+ (R02291, EC 1.2.1.11). Catalysed by aspartate-semialdehyde dehydrogenase: asd (B737_8748).
Step 3: L-Aspartate 4-semialdehyde => (2S,4S)-4-Hydroxy-2,3,4,5-tetrahydrodipicolinate. L-Aspartate 4-semialdehyde + Pyruvate <=> (2S,4S)-4-Hydroxy-2,3,4,5-tetrahydrodipicolinate + H2O (R10147, EC 4.3.3.7). Catalysed by 4-hydroxy-tetrahydrodipicolinate synthase: dapA (B737_7318), dapA (B737_6209), dapA (B737_8840).
Step 4: (2S,4S)-4-Hydroxy-2,3,4,5-tetrahydrodipicolinate => 2,3,4,5-Tetrahydrodipicolinate. 2,3,4,5-Tetrahydrodipicolinate + NAD+ + H2O <=> (2S,4S)-4-Hydroxy-2,3,4,5-tetrahydrodipicolinate + NADH + H+ (R04198, EC 1.17.1.8). Catalysed by 4-hydroxy-tetrahydrodipicolinate reductase: dapB (B737_6225). Alternatively: 2,3,4,5-Tetrahydrodipicolinate + NADP+ + H2O <=> (2S,4S)-4-Hydroxy-2,3,4,5-tetrahydrodipicolinate + NADPH + H+ (R04199, EC 1.17.1.8). Catalysed by 4-hydroxy-tetrahydrodipicolinate reductase: dapB.
Step 5: 2,3,4,5-Tetrahydrodipicolinate => N-Succinyl-2-L-amino-6-oxoheptanedioate. Succinyl-CoA + 2,3,4,5-Tetrahydrodipicolinate + H2O <=> CoA + N-Succinyl-2-L-amino-6-oxoheptanedioate (R04365, EC 2.3.1.117). Catalysed by 2,3,4,5-tetrahydropyridine-2,6-dicarboxylate N-succinyltransferase: dapD (B737_1028).
Step 6: N-Succinyl-2-L-amino-6-oxoheptanedioate <=> N-Succinyl-LL-2,6-diaminoheptanedioate. N-Succinyl-LL-2,6-diaminoheptanedioate + 2-Oxoglutarate <=> N-Succinyl-2-L-amino-6-oxoheptanedioate + L-Glutamate (R04475, EC 2.6.1.17). Catalysed by acetylornithine/N-succinyldiaminopimelate aminotransferase: argD (B737_5957); N-succinyldiaminopimelate aminotransferase: B737_0420.
Step 7: N-Succinyl-LL-2,6-diaminoheptanedioate => LL-2,6-Diaminoheptanedioate. N-Succinyl-LL-2,6-diaminoheptanedioate + H2O <=> Succinate + LL-2,6-Diaminoheptanedioate (R02734, EC 3.5.1.18). Catalysed by succinyl-diaminopimelate desuccinylase: dapE (B737_1030).
Step 8: LL-2,6-Diaminoheptanedioate <=> meso-2,6-Diaminoheptanedioate (R02735, EC 5.1.1.7). Catalysed by diaminopimelate epimerase: dapF (B737_2359).
Step 9: meso-2,6-Diaminoheptanedioate => L-Lysine. meso-2,6-Diaminoheptanedioate <=> L-Lysine + CO2 (R00451, EC 4.1.1.20). Catalysed by diaminopimelate decarboxylase: lysA (B737_3588), lysA (B737_3975), lysA (B737_5164), lysA (B737_7679), lysA (B737_8843).

Further reactions
* 2-Oxoadipate <=> L-2-Aminoadipate. L-2-Aminoadipate + 2-Oxoglutarate <=> 2-Oxoadipate + L-Glutamate (R01939, EC 2.6.1.39). Catalysed by 2-aminoadipate transaminase: avtA (B737_9220).
* meso-2,6-Diaminoheptanedioate => UDP-N-acetylmuramoyl-L-alanyl-gamma-D-glutamyl-meso-2,6-diaminopimelate. ATP + UDP-N-acetylmuramoyl-L-alanyl-D-glutamate + meso-2,6-Diaminoheptanedioate <=> ADP + Orthophosphate + UDP-N-acetylmuramoyl-L-alanyl-gamma-D-glutamyl-meso-2,6-diaminopimelate (R02788, EC 6.3.2.13). Catalysed by UDP-N-acetylmuramoyl-L-alanyl-D-glutamate--2,6-diaminopimelate ligase: murE (B737_6166).
* UDP-N-acetylmuramoyl-L-alanyl-gamma-D-glutamyl-meso-2,6-diaminopimelate => UDP-N-acetylmuramoyl-L-alanyl-D-glutamyl-6-carboxy-L-lysyl-D-alanyl-D-alanine. ATP + UDP-N-acetylmuramoyl-L-alanyl-gamma-D-glutamyl-meso-2,6-diaminopimelate + D-Alanyl-D-alanine <=> ADP + Orthophosphate + UDP-N-acetylmuramoyl-L-alanyl-D-glutamyl-6-carboxy-L-lysyl-D-alanyl-D-alanine (R04617, EC 6.3.2.10). Catalysed by UDP-N-acetylmuramoyl-tripeptide--D-alanyl-D-alanine ligase: murF (B737_6165).
* L-Homoserine <=> L-Aspartate 4-semialdehyde. L-Homoserine + NAD+ <=> L-Aspartate 4-semialdehyde + NADH + H+ (R01773, EC 1.1.1.3). Catalysed by homoserine dehydrogenase: thrA (B737_7678).
* L-Homoserine <=> L-Aspartate 4-semialdehyde. L-Homoserine + NADP+ <=> L-Aspartate 4-semialdehyde + NADPH + H+ (R01775, EC 1.1.1.3). Catalysed by homoserine dehydrogenase: thrA.

Name of this pathway: Lysine biosynthesis - Amycolatopsis mediterranei RB
KEGG pathway amz00300
Class: Metabolism > Amino acid metabolism

Modules complete in this genome
* Lysine biosynthesis, succinyl-DAP pathway, aspartate => lysine (M00016)
